# Alanine, aspartate and glutamate metabolism - Acidovorax sp. DW039
KEGG pathway aciq00250
Organism: Acidovorax sp. DW039 (Prokaryotes > Bacteria > Betaproteobacteria > Acidovorax)
Projected from a reference pathway through KEGG orthologs, so not all of it need apply to this organism.
Class: Metabolism > Amino acid metabolism

## GABA (gamma-Aminobutyrate) shunt (module M00027, partly present)
1. L-Glutamate => 4-Aminobutanoate. Reaction R00261. No gene is listed for this step.
2. 4-Aminobutanoate <=> Succinate semialdehyde. 4-Aminobutanoate + 2-Oxoglutarate <=> Succinate semialdehyde + L-Glutamate (R01648, EC 2.6.1.19). Catalysed by 4-aminobutyrate aminotransferase / (S)-3-amino-2-methylpropionate transaminase / 5-aminovalerate transaminase: ACDW_28570; 5-aminovalerate/4-aminobutyrate aminotransferase: gabT (ACDW_20320).
3. Succinate semialdehyde => Succinate. Succinate semialdehyde + NAD+ + H2O <=> Succinate + NADH + H+ (R00713, EC 1.2.1.16). Catalysed by succinate-semialdehyde dehydrogenase / glutarate-semialdehyde dehydrogenase: ACDW_17710, ACDW_20270, ACDW_31670, ACDW_41230, ACDW_44700. Alternatively: Succinate semialdehyde + NADP+ + H2O <=> Succinate + NADPH + H+ (R00714, EC 1.2.1.16, 1.2.1.79). Catalysed by succinate-semialdehyde dehydrogenase / glutarate-semialdehyde dehydrogenase: ACDW_17710, ACDW_20270, ACDW_31670, ACDW_41230, ACDW_44700.

## Further reactions
  L-Glutamate <=> Ammonia + 2-Oxoglutarate. L-Glutamate + NAD+ + H2O <=> 2-Oxoglutarate + Ammonia + NADH + H+ (R00243, EC 1.4.1.3). Catalysed by glutamate dehydrogenase (NAD(P)+): ACDW_02630.
  L-Glutamate <=> Ammonia + 2-Oxoglutarate. L-Glutamate + NADP+ + H2O <=> 2-Oxoglutarate + Ammonia + NADPH + H+ (R00248, EC 1.4.1.13, 1.4.1.3, 1.4.1.4). Catalysed by glutamate dehydrogenase (NAD(P)+): ACDW_02630; glutamate dehydrogenase (NADP+): gdhA (ACDW_32280); glutamate synthase (NADPH) large chain: ACDW_09470; glutamate synthase (NADPH) small chain: ACDW_09480.
  L-Glutamine + 2-Oxoglutarate => L-Glutamate. 2 L-Glutamate + NADP+ <=> L-Glutamine + 2-Oxoglutarate + NADPH + H+ (R00114, EC 1.4.1.13). Catalysed by glutamate synthase (NADPH) large chain: ACDW_09470; glutamate synthase (NADPH) small chain: ACDW_09480.
  L-Glutamate => L-Glutamine. ATP + L-Glutamate + Ammonia <=> ADP + Orthophosphate + L-Glutamine (R00253, EC 6.3.1.2). Catalysed by glutamine synthetase: glnA (ACDW_30880).
  L-Glutamine => Ammonia + L-Glutamate. L-Glutamine + H2O <=> L-Glutamate + Ammonia (R00256, EC 3.5.1.38, 6.3.5.5). Catalysed by carbamoyl-phosphate synthase large subunit: carB (ACDW_30260); carbamoyl-phosphate synthase small subunit: carA (ACDW_30280); glutamin-(asparagin-)ase: ACDW_07040.
  L-Glutamine => Carbamoyl phosphate. 2 ATP + L-Glutamine + HCO3- + H2O <=> 2 ADP + Orthophosphate + L-Glutamate + Carbamoyl phosphate (R00575, EC 6.3.5.5). Catalysed by carbamoyl-phosphate synthase large subunit: carB; carbamoyl-phosphate synthase small subunit: carA.
  L-Glutamine => D-Glucosamine 6-phosphate. L-Glutamine + D-Fructose 6-phosphate <=> L-Glutamate + D-Glucosamine 6-phosphate (R00768, EC 2.6.1.16). Catalysed by glutamine---fructose-6-phosphate transaminase (isomerizing): glmS (ACDW_35790).
  L-Glutamine => 5-Phosphoribosylamine. 5-Phosphoribosylamine + Diphosphate + L-Glutamate <=> L-Glutamine + 5-Phospho-alpha-D-ribose 1-diphosphate + H2O (R01072, EC 2.4.2.14). Catalysed by amidophosphoribosyltransferase: purF (ACDW_27880).
  (S)-1-Pyrroline-5-carboxylate <=> L-Glutamate. (S)-1-Pyrroline-5-carboxylate + NAD+ + 2 H2O <=> L-Glutamate + NADH + H+ (R00707, EC 1.2.1.88). Catalysed by RHH-type transcriptional regulator, proline utilization regulon repressor / proline dehydrogenase / delta 1-pyrroline-5-carboxylate dehydrogenase: putA (ACDW_28430).
  (S)-1-Pyrroline-5-carboxylate <=> L-Glutamate. (S)-1-Pyrroline-5-carboxylate + NADP+ + 2 H2O <=> L-Glutamate + NADPH + H+ (R00708, EC 1.2.1.88). Catalysed by RHH-type transcriptional regulator, proline utilization regulon repressor / proline dehydrogenase / delta 1-pyrroline-5-carboxylate dehydrogenase: putA.
  L-Alanine <=> Pyruvate. L-Alanine + 2-Oxoglutarate <=> Pyruvate + L-Glutamate (R00258, EC 2.6.1.2). Catalysed by alanine-synthesizing transaminase: ACDW_33020.
  L-Aspartate <=> Oxaloacetate. L-Aspartate + 2-Oxoglutarate <=> Oxaloacetate + L-Glutamate (R00355, EC 2.6.1.1). Catalysed by aspartate aminotransferase: ACDW_33790.
  L-Aspartate => Oxaloacetate. L-Aspartate + H2O + Oxygen <=> Oxaloacetate + Ammonia + Hydrogen peroxide (R00357, EC 1.4.3.16). Catalysed by L-aspartate oxidase: nadB (ACDW_14760).
  L-Asparagine => L-Aspartate. L-Asparagine + H2O <=> L-Aspartate + Ammonia (R00485, EC 3.5.1.1, 3.5.1.38). Catalysed by L-asparaginase: ACDW_22150; glutamin-(asparagin-)ase: ACDW_07040.
  L-Aspartate => N6-(1,2-Dicarboxyethyl)-AMP. GTP + IMP + L-Aspartate <=> GDP + Orthophosphate + N6-(1,2-Dicarboxyethyl)-AMP (R01135, EC 6.3.4.4). Catalysed by adenylosuccinate synthase: ACDW_30960.
  N6-(1,2-Dicarboxyethyl)-AMP => Fumarate. N6-(1,2-Dicarboxyethyl)-AMP <=> Fumarate + AMP (R01083, EC 4.3.2.2). Catalysed by adenylosuccinate lyase: purB (ACDW_42220).
  L-Aspartate => N-Carbamoyl-L-aspartate. Carbamoyl phosphate + L-Aspartate <=> Orthophosphate + N-Carbamoyl-L-aspartate (R01397, EC 2.1.3.2). Catalysed by aspartate carbamoyltransferase catalytic subunit: ACDW_34280.
  L-Aspartate => N-(L-Arginino)succinate. ATP + L-Citrulline + L-Aspartate <=> AMP + Diphosphate + N-(L-Arginino)succinate (R01954, EC 6.3.4.5). Catalysed by argininosuccinate synthase: argG (ACDW_27950).
  N-(L-Arginino)succinate => Fumarate. N-(L-Arginino)succinate <=> Fumarate + L-Arginine (R01086, EC 4.3.2.1). Catalysed by argininosuccinate lyase: argH (ACDW_34140).
